Cardiolipin Biosynthesis CL(15:0/20:4(8Z,11Z,14Z,17Z)/20:4(8Z,11Z,14Z,17Z)/22:0) (SMP0098215, PW099238)

Organism: Drosophila melanogaster
Category: Metabolic

Reactions and transport:
1. NADH + Dihydroxyacetone phosphate + Hydrogen Ion => NAD + Glycerol 3-phosphate; catalyst: Glycerol-3-phosphate dehydrogenase [NAD(+)], cytoplasmic (Gpdh)
2. Pentadecanoyl-CoA + Glycerol 3-phosphate => Coenzyme A + LPA(15:0/0:0); catalyst: BcDNA.GH07066 (mino)
3. LPA(15:0/0:0) + Eicosatetraenoyl-CoA => Coenzyme A + PA(15:0/20:4(8Z,11Z,14Z,17Z)); catalyst: 1-acyl-sn-glycerol-3-phosphate acyltransferase (Agpat1)
4. Transport: PA(15:0/20:4(8Z,11Z,14Z,17Z)) [Mitochondrial Outer Membrane] => PA(15:0/20:4(8Z,11Z,14Z,17Z)) [Mitochondrial Inner Membrane]
5. Cytidine triphosphate + PA(15:0/20:4(8Z,11Z,14Z,17Z)) => Pyrophosphate + CDP-DG(15:0/20:4(8Z,11Z,14Z,17Z)); catalyst: Phosphatidate cytidylyltransferase (CdsA-RA); EC 2.7.7.41
6. Glycerol 3-phosphate + CDP-DG(15:0/20:4(8Z,11Z,14Z,17Z)) => Cytidine monophosphate + PGP(15:0/20:4(8Z,11Z,14Z,17Z)); catalyst: CDP-diacylglycerol--glycerol-3-phosphate 3-phosphatidyltransferase (PL D); EC 2.7.8.5
7. Water + PGP(15:0/20:4(8Z,11Z,14Z,17Z)) => PG(15:0/20:4(8Z,11Z,14Z,17Z)) + Phosphate; catalyst: Phosphatidylglycerophosphatase and protein-tyrosine phosphatase 1 (PTPMT1)
8. CDP-DG(20:4(8Z,11Z,14Z,17Z)/22:0) + PG(15:0/20:4(8Z,11Z,14Z,17Z)) => Cytidine monophosphate + CL(15:0/20:4(8Z,11Z,14Z,17Z)/20:4(8Z,11Z,14Z,17Z)/22:0); catalyst: Probable cardiolipin synthase (CMP-forming) (CLS)

Linked pathways:
Glycolysis via Dihydroxyacetone phosphate

Proteins:
Phosphatidate cytidylyltransferase (CdsA-RA, B6IDT4); BcDNA.GH07066 (mino, Q9Y137); 1-acyl-sn-glycerol-3-phosphate acyltransferase (Agpat1, Q9VYJ4); Glycerol-3-phosphate dehydrogenase [NAD(+)], cytoplasmic (Gpdh, Q9VML0); CDP-diacylglycerol--glycerol-3-phosphate 3-phosphatidyltransferase (PL D, Q9VE36); Phosphatidylglycerophosphatase and protein-tyrosine phosphatase 1 (PTPMT1, Q9VCI6); Probable cardiolipin synthase (CMP-forming) (CLS, Q9VBN4)

Metabolites:
CDP-DG(15:0/20:4(8Z,11Z,14Z,17Z)); CDP-DG(20:4(8Z,11Z,14Z,17Z)/22:0); CL(15:0/20:4(8Z,11Z,14Z,17Z)/20:4(8Z,11Z,14Z,17Z)/22:0); Coenzyme A; Cytidine monophosphate; Cytidine triphosphate; Dihydroxyacetone phosphate; Eicosatetraenoyl-CoA; Glycerol 3-phosphate; Hydrogen Ion; LPA(15:0/0:0); NAD; NADH; PA(15:0/20:4(8Z,11Z,14Z,17Z)); PG(15:0/20:4(8Z,11Z,14Z,17Z)); PGP(15:0/20:4(8Z,11Z,14Z,17Z)); Pentadecanoyl-CoA; Phosphate; Pyrophosphate; Water

Description:
Cardiolipin (CL) is an important component of the inner mitochondrial membrane where it constitutes about 20% of the total lipid composition. It is essential for the optimal function of numerous enzymes that are involved in mitochondrial energy metabolism (Wikipedia). Cardiolipin biosynthesis occurs mainly in the mitochondria, but there also exists an alternative synthesis route for CDP-diacylglycerol that takes place in the endoplasmic reticulum. This second route may supplement this pathway. All membrane-localized enzymes are coloured dark green in the image. First, dihydroxyacetone phosphate (or glycerone phosphate) from glycolysis is used by the cytosolic enzyme glycerol-3-phosphate dehydrogenase [NAD(+)] to synthesize sn-glycerol 3-phosphate. Second, the mitochondrial outer membrane enzyme glycerol-3-phosphate acyltransferase esterifies an acyl-group to the sn-1 position of sn-glycerol 3-phosphate to form 1-acyl-sn-glycerol 3-phosphate (lysophosphatidic acid or LPA). Third, the enzyme 1-acyl-sn-glycerol-3-phosphate acyltransferase converts LPA into phosphatidic acid (PA or 1,2-diacyl-sn-glycerol 3-phosphate) by esterifying an acyl-group to the sn-2 position of the glycerol backbone. PA is then transferred to the inner mitochondrial membrane to continue cardiolipin synthesis. Fourth, magnesium-dependent phosphatidate cytidylyltransferase catalyzes the conversion of PA into CDP-diacylglycerol. Fifth, CDP-diacylglycerol--glycerol-3-phosphate 3-phosphatidyltransferase synthesizes phosphatidylglycerophosphate (PGP). Sixth, phosphatidylglycerophosphatase and protein-tyrosine phosphatase dephosphorylates PGP to form phosphatidylglycerol (PG). Last, cardiolipin synthase catalyzes the synthesis of cardiolipin by transferring a phosphatidyl group from a second CDP-diacylglycerol to PG. It requires a divalent metal cation cofactor.